# GTP Degradation and Molybdenum Cofactor Biosynthesis (SMP0451565)

Organism: Escherichia coli (strain ATCC 8739 / DSM 1576 / Crooks)
Category: Metabolite Pathway / Metabolic
Propagated by homology from SMP0001902

## Summary
GTP, produced in the nucleotide de novo biosyntheis pathway, interacts with a water molecule through a GTP cyclohydrolase resulting in a formate, hydrogen ion and a 7,8-dihydroneopterin 3'-triphosphate. The latter compound interacts with a water molecule through a dihydroneopterin triphosphate pyrophosphohydrolase resulting in the release of a pyrophosphate, a hydrogen ion and a 7,8-dihydroneopterin 3'-phosphate. The latter compound interacts with water spontaneously resulting in the release of a phosphate and a 7,8 dihydroneopterin. The latter compound interacts with a dihydroneopterin aldolase resulting in the release of a glycolaldehyde and a 6-hydroxymethyl-7,8-dihydropterin. This compound then is then diphosphorylated by reacting with a ATP driven 6-hydroxymethyl-7,8-dihydropterin pyrophosphokinase resulting in the release of a hydrogen ion, an AMP and 6-hydroxymethyl-7,8-dihydropterin diphosphate. GTP interacts with a cyclic pyranopterin monophosphate synthase resulting in the release of a diphosphate and a cyclic pyranopterin phosphate. The latter compound interacts with a thiocarboxylated small subunit of molybdopterin synthase (a protein) and a water molecule through a molybdopterin synthase resulting in the release of 4 hydrogen ions, 2 small subunits of molybdopterin synthase and a molybdopterin. The molybdopterin interacts with an ATP and a hydrogen ion through a molybdopterin adenylyltransferase resulting in the release of a diphosphate and a molybdopterin adenine dinucleotide. The latter compound is then metabolized by a hydrogen ion and a molybdate through a molybdopterin molybdenumtransferase resulting in the release of an AMP, a water molecule and a molybdopterin cofactor. The molybdopterin cofactor can procede to the guanylyl molybdenum cofactor biosynthesis pathway or it can be metabolized into a cytidylyl molybdenum cofactor by interacting with a CTP and a hydrogen ion through a molybdenym cofactor cytidylyltransferase resulting in the release of a pyrophosphate and a cytidyllyl molybdenum cofactor

## References
PMID 1665332, PMID 8304099, PMID 9278503, PMID 1657895, PMID 1885548, PMID 9097040, PMID 8389741, PMID 16738553, PMID 1325970, PMID 8202364